160404.0 (lanl/friendlyNets): Propanoate metabolism
Organism: Anaerotignum lactatifermentans
5 reactions and 9 genes.
The model file names no subsystems; reactions are grouped by the subsystem or pathway that their identifiers have in BiGG, VMH, KEGG or MetaCyc, so a group may be only a fragment of its pathway.

reaction | equation | compartment | EC | gene rule | PMID
rxn04794_c0: propanoyl-CoA:formate C-propanoyltransferase | CoA + 2-Oxobutyrate <-> Propionyl-CoA + Formate | cytosol | 2.3.1.-, 2.3.1.54 | SHK77635.1 or SHJ94841.1 | -
rxn00670_c0: propanoyl-CoA:phosphate propanoyltransferase | Phosphate + Propionyl-CoA <-> Propionyl phosphate + CoA | cytosol | 2.3.1.-, 2.3.1.222, 2.3.1.8 | SHL18029.1 | -
rxn00748_c0: glycerone-phosphate phosphate-lyase (methylglyoxal-forming) | Glycerone-phosphate -> 2-Oxopropanal + Phosphate | cytosol | 4.2.3.3 | SHJ78729.1 | -
rxn01832_c0: aldose reductase (methylglyoxal) | NADPH + H+ + 2-Oxopropanal <-> Acetol + NADP | cytosol | 1.1.1.- | SHK62626.1 | -
rxn01710_c0: Propane-1,3-diol:NAD+ 1-oxidoreductase | Propanal + NADH + H+ <-> Optal + NAD | cytosol | 1.1.1.1, 1.1.1.202 | SHL54808.1 or SHJ92194.1 or SHK96302.1 or SHK78524.1 | -

Genes: SHK77635.1, SHJ94841.1, SHJ78729.1, SHL18029.1, SHK62626.1, SHL54808.1, SHJ92194.1, SHK96302.1, SHK78524.1